Sphingomonas_melonis_Fr1_SEED_model (roschlec/phdproject): genome-scale metabolic model of Sphingomonas melonis FR1
File fba_smelo.sbml in the GitHub repository roschlec/phdproject.

The model has 1387 reactions, 1505 metabolites and 819 genes. Metabolites by compartment: cytosol_0 1343, extracellular_0 162.
The model file names no subsystems; reactions are grouped by the subsystem or pathway that their identifiers have in BiGG, VMH, KEGG or MetaCyc, so a group may be only a fragment of its pathway.

Subsystems (reactions, genes):
- Reactions with no subsystem: 387, 311
- Transport: 91, 93
- Exchange and demand reactions: 83, 0
- Purine metabolism: 53, 40
- Pyrimidine metabolism: 35, 36
- Arginine and proline metabolism: 30, 35
- Fatty acid biosynthesis: 28, 27
- Glycine, serine and threonine metabolism: 26, 43
- Porphyrin and chlorophyll metabolism: 25, 20
- Valine, leucine and isoleucine degradation: 24, 28
- Glycolysis / Gluconeogenesis: 23, 37
- Cysteine and methionine metabolism: 19, 25
- Fatty acid elongation: 19, 18
- Phenylalanine, tyrosine and tryptophan biosynthesis: 18, 21
- Alanine, aspartate and glutamate metabolism: 17, 20
- Lipopolysaccharide biosynthesis: 16, 1
- Pentose and glucuronate interconversions: 15, 20
- Histidine metabolism: 15, 21
- Nicotinate and nicotinamide metabolism: 14, 14
- Amino sugar and nucleotide sugar metabolism: 14, 17
- Folate biosynthesis: 13, 11
- Terpenoid backbone biosynthesis: 13, 10
- Valine, leucine and isoleucine biosynthesis: 13, 9
- Ubiquinone and other terpenoid-quinone biosynthesis: 13, 12
- Starch and sucrose metabolism: 12, 22
- Vitamin B6 metabolism: 12, 9
- Citrate cycle (TCA cycle): 12, 12
- Pentose phosphate pathway: 12, 16
- Glyoxylate and dicarboxylate metabolism: 12, 22
- Pantothenate and CoA biosynthesis: 11, 11
- Naphthalene degradation: 11, 7
- Propanoate metabolism: 10, 9
- Biosynthesis of unsaturated fatty acids: 10, 2
- One carbon pool by folate: 10, 7
- Riboflavin metabolism: 9, 6
- Glycerophospholipid metabolism: 9, 10
- beta-Alanine metabolism: 8, 19
- Pyruvate metabolism: 8, 9
- Glutathione metabolism: 7, 15
- Peptidoglycan biosynthesis: 7, 6
- Primary bile acid biosynthesis: 7, 7
- Lysine biosynthesis: 7, 8
- Fatty Acid Degradation: 7, 23
- Streptomycin biosynthesis: 6, 13
- Chlorocyclohexane and chlorobenzene degradation: 6, 3
- Fructose and mannose metabolism: 5, 8
- Tryptophan metabolism: 5, 8
- Lysine degradation: 5, 10
- Thiamine metabolism: 5, 4
- Xylene degradation: 5, 1
- Phenylalanine metabolism: 5, 9
- D-Glutamine and D-glutamate metabolism: 5, 7
- Methane metabolism: 4, 5
- Tyrosine metabolism: 4, 6
- Polycyclic aromatic hydrocarbon degradation: 4, 3
- Taurine and hypotaurine metabolism: 4, 4
- Geraniol degradation: 4, 5
- Dioxin degradation: 4, 2
- Galactose metabolism: 4, 11
- Sphingolipid metabolism: 3, 8
- Benzoate degradation: 3, 5
- Limonene and pinene degradation: 3, 3
- alpha-Linolenic acid metabolism: 3, 4
- Inositol phosphate metabolism: 3, 3
- Steroid biosynthesis: 3, 2
- Carbon fixation in photosynthetic organisms: 3, 3
- Cyanoamino acid metabolism: 3, 5
- Ether lipid metabolism: 3, 3
- Drug metabolism - other enzymes: 3, 4
- Drug metabolism - cytochrome P450: 3, 4
- Biotin metabolism: 3, 4
- Synthesis and degradation of ketone bodies: 3, 4
- Glycerolipid metabolism: 3, 11
- Flavone and flavonol biosynthesis: 2, 2
- Caprolactam degradation: 2, 2
- glycerol-3-phosphate to cytochrome bo oxidase electron transfer: 2, 1
- Phosphonate and phosphinate metabolism: 2, 3
- Ascorbate and aldarate metabolism: 2, 6
- Fluorobenzoate degradation: 2, 1
- Carbon fixation pathways in prokaryotes: 2, 5
- Toluene degradation: 2, 5
- D-Arginine and D-ornithine metabolism: 2, 1
- superpathway of chorismate metabolism: 2, 1
- Chloroalkane and chloroalkene degradation: 2, 4
- Butanoate metabolism: 2, 8
- adenosylcobalamin biosynthesis II (aerobic): 2, 2
- D-Alanine metabolism: 2, 2
- aerobic respiration I (cytochrome c): 2, 6
- Carotenoid biosynthesis: 2, 1
- Zeatin biosynthesis: 2, 1
- long-chain fatty acid activation: 2, 7
- Aminobenzoate degradation: 2, 2
- Lipid A-core biosynthesis (E. coli K-12): 2, 0
- superpathway of purines degradation in plants: 1, 1
- homospermidine biosynthesis: 1, 1
- superpathway of (Kdo)2-lipid A biosynthesis: 1, 1
- (aminomethyl)phosphonate degradation: 1, 1
- Styrene degradation: 1, 1
- Tropane, piperidine and pyridine alkaloid biosynthesis: 1, 1
- anaerobic aromatic compound degradation (Thauera aromatica): 1, 2
- iron reduction and absorption: 1, 3
- 2-deoxy-D-glucose 6-phosphate degradation: 1, 4
- pyruvate fermentation to opines: 1, 1
- poly(ribitol phosphate) wall teichoic acid biosynthesis I (B. subtilis): 1, 1
- fructan biosynthesis: 1, 1
- catechol degradation to beta-ketoadipate: 1, 1
- superpathway of phospholipid biosynthesis I (bacteria): 1, 2
- Clavulanic acid biosynthesis: 1, 1
- acetyl-CoA fermentation to butanoate II: 1, 1
- Indole alkaloid biosynthesis: 1, 1
- superoxide radicals degradation: 1, 2
- Phenylpropanoid biosynthesis: 1, 2
- Nitrogen metabolism: 1, 2
- rubber biosynthesis: 1, 1
- sophoraflavanone G biosynthesis: 1, 1
- formaldehyde oxidation II (glutathione-dependent): 1, 2
- heterolactic fermentation: 1, 1
- superpathway of phospholipid biosynthesis II (plants): 1, 1
- ATP biosynthesis: 1, 6
- Ethylbenzene degradation: 1, 1
- Penicillin and cephalosporin biosynthesis: 1, 2
- superpathway of methylglyoxal degradation: 1, 1
- lactose degradation II: 1, 2
- Sulfur metabolism: 1, 1
- Metabolism of xenobiotics by cytochrome P450: 1, 4
- pyruvate fermentation to hexanol (engineered): 1, 1
- Retinol metabolism: 1, 4
- L-lysine biosynthesis V: 1, 1
- Sesquiterpenoid and triterpenoid biosynthesis: 1, 1
- Atrazine degradation: 1, 1
- superpathway of cytosolic glycolysis (plants), pyruvate dehydrogenase and TCA cycle: 1, 3
- trehalose biosynthesis I: 1, 1
- arsenic detoxification (mammals): 1, 1
- superpathway of histidine, purine, and pyrimidine biosynthesis: 1, 1
- Glycosphingolipid biosynthesis - ganglio series: 1, 2
- L-cysteine degradation III: 1, 1
- pentose phosphate pathway (oxidative branch) I: 1, 1
- 2'-deoxymugineic acid phytosiderophore biosynthesis: 1, 2

Biomass reaction GramNegativeBiomass auto biomass: 0.0761465 L-Cysteine + 0.00309647 CoA + 0.00309647 Cu2+ + 0.127801 L-Methionine + 0.200831 L-Aspartate + 0.010648 phosphatidylethanolamine dioctadecanoyl + 0.219088 L-Glutamine + 0.00309647 Mn2+ + 0.010648 Dianteisoheptadecanoylphosphatidylethanolamine + 0.241799 L-Isoleucine + 0.184355 L-Proline + 0.0250106 core oligosaccharide lipid A + 0.010648 Stearoylcardiolipin (B. subtilis) + 0.0160207 dGTP + 0.00309647 Sulfate + 0.010648 Dianteisoheptadecanoylphosphatidylglycerol + 40.1102 ATP + 0.0250106 Peptidoglycan polymer (n subunits) + 0.00309647 S-Adenosyl-L-methionine + 0.00309647 Cl- + Protein biosynthesis + DNA replication + 0.154519 L-Phenylalanine + 0.352233 L-Valine + 0.00309647 Ca2+ + RNA transcription + 0.00309647 ACP + 0.00309647 NADP + 0.135407 GTP + 0.00309647 Putrescine + 0.0472019 L-Tryptophan + 0.0160207 TTP + 0.00309647 fe3 + 0.0908319 UTP + 0.00309647 Heme + 0.010648 Isoheptadecanoylcardiolipin (B. subtilis) + 0.00309647 Co2+ + 35.5403 H2O + 0.00309647 Siroheme + 0.00309647 5-Methyltetrahydrofolate + 0.00309647 Riboflavin + 0.00309647 Ubiquinone-8 + 0.00309647 K+ + 0.219088 L-Glutamate + 0.427934 L-Alanine + 0.00309647 NAD + 0.375389 L-Leucine + 0.00309647 Tetrahydrofolate + 0.010648 Diisoheptadecanoylphosphatidylglycerol + 0.010648 Diisoheptadecanoylphosphatidylethanolamine + 0.00309647 Fe2+ + 0.246697 L-Arginine + 0.00309647 Calomide + 0.00309647 FAD + 0.0160207 dATP + 0.179456 L-Serine + 0.00309647 Spermidine + 0.00309647 Mg + 0.0160207 dCTP + 0.00309647 2-Demethylmenaquinone 8 + 0.0841036 CTP + 0.010648 Anteisoheptadecanoylcardiolipin (B. subtilis) + 0.0250106 Bactoprenyl diphosphate + 0.00309647 GSH + 0.200831 L-Asparagine + 0.00309647 Menaquinone 8 + 0.0792636 L-Histidine + 0.00309647 10-Formyltetrahydrofolate + 0.211073 L-Threonine + 0.120677 L-Tyrosine + 0.00309647 Pyridoxal phosphate + 0.010648 Phosphatidylglycerol dioctadecanoyl + 0.285438 L-Lysine + 0.00309647 TPP + 0.50987 Glycine + 0.00309647 Zn2+ => 0.00309647 Cobinamide + 0.00309647 Dimethylbenzimidazole + 40 H+ + 0.484601 PPi + Biomass + 0.00309647 apo-ACP + 0.0250106 Peptidoglycan polymer (n-1 subunits) + 40 ADP + 39.9969 Phosphate

Biomass reaction coreBiomass: 1.8225 NADPH + 0.8977 D-Erythrose4-phosphate + 0.5191 Phosphoenolpyruvate + 3.547 NAD + 41.257 H2O + 3.7478 Acetyl-CoA + 41.257 ATP + 2.8328 Pyruvate + 1.496 3-Phosphoglycerate + 1.7867 Oxaloacetate + 0.0709 D-fructose-6-phosphate + 0.8977 ribose-5-phosphate + 0.129 Glyceraldehyde3-phosphate + 1.0789 2-Oxoglutarate + 0.205 D-glucose-6-phosphate => 3.547 NADH + 1.8225 NADP + 41.257 ADP + 3.7478 CoA + 41.257 Phosphate + 46.6265 H+ + Biomass